One subsystem of AGORA2 Escherichia coli 180600, a genome-scale metabolic model of Escherichia coli 180600, version 2.01: 20 reactions and 29 genes.

reaction | equation | compartment | EC | gene rule | PMID
3, 4-Dihydroxyphenylethyleneglycol:NAD+ Oxidoreductase | 3,4-Dihydroxymandelaldehyde + H+ + NADH <=> 3,4-Dihydroxyphenylethyleneglycol + NAD+ | cytosol | 1.1.1.1 | EC180600_RS08475 or EC180600_RS20975 or EC180600_RS24835 or WP_000855625.1 or EC180600_RS09435 or EC180600_RS03385 | -
3-Hydroxyphenylacetate,NADH:oxygen oxidoreductase (3-hydroxylating) | 3-Hydroxyphenylacetate + H+ + NADH + O2 => (3,4-dihydroxyphenyl)acetate + H2O + NAD+ | cytosol | 1.14.13.3 | EC180600_RS25510 | -
3,4-dihydroxyphenylacetate 2,3-dioxygenase | (3,4-dihydroxyphenyl)acetate + O2 => 5-Carboxymethyl-2-hydroxymuconate semialdehyde + H+ | cytosol | 1.13.11.15 | (WP_001740949.1 or EC180600_RS25540) or (EC180600_RS25540 or WP_001740949.1) | -
4 carboxy 2 hydroxymuconate 6 semialdehyde dehydrogenase | 5-Carboxymethyl-2-hydroxymuconate semialdehyde + H2O + NAD+ => 5-Carboxymethyl-2-hydroxymuconate + 2 H+ + NADH | cytosol | 1.1.1.312 | EC180600_RS25545 or WP_001740950.1 | -
5 carboxymethyl 2 hydroxymuconate delta isomerase | 5-Carboxymethyl-2-hydroxymuconate <=> 5-Carboxy-2-oxohept-3-enedioate | cytosol | 5.3.3.10 | EC180600_RS25535 | -
5 carboxy 2 oxohept 3 enedioate decarboxylation | 5-Carboxy-2-oxohept-3-enedioate + H+ => 2-Hydroxyhepta-2-4-dienedioate + CO2 | cytosol | 4.1.1.68 | EC180600_RS25550 | -
2-hydroxyhepta-2,4-diene-1,7-dioate isomerase | 2-Hydroxyhepta-2-4-dienedioate <=> 2-Oxohept-3-ene-1,7-dioate | cytosol | 4.1.1.68 | EC180600_RS25550 | -
2-oxo-hept-3-ene-1,7-dioate hydratase | 2-Oxohept-3-ene-1,7-dioate + H2O => 2,4-Dihydroxyhept-2-enedioate | cytosol | 4.2.1.- | EC180600_RS25530 or WP_000459750.1 | -
2,4-dihydroxyhept-2-ene-1,7-dioic acid aldolase | 2,4-Dihydroxyhept-2-enedioate => Pyruvate + Succinic semialdehyde | cytosol | 4.1.2.52 | WP_000431698.1 or EC180600_RS25525 | -
Arogenate dehydrogenase (NAD+) | L-Arogenate + NAD+ <=> CO2 + NADH + L-tyrosine | cytosol | 1.3.1.43 | 1116105.3.3112_10_23.peg | -
2-iminoacetate synthase | S-Adenosyl-L-methionine + NADPH + L-tyrosine <=> 5-Deoxyadenosine + H+ + Iminoglycine + L-methionine + NADP+ + p-Cresol | cytosol | - | 1116105.3.4581.peg | -
Tyrosine Transaminase | 2-Oxoglutarate + L-tyrosine <=> 3-(4-hydroxyphenyl)pyruvate + L-glutamate | cytosol | 2.6.1.1, 2.6.1.5, 2.6.1.57, 2.6.1.9 | 1116105.3.1285_21.peg or 1116105.3.2372_20.peg or 1116105.3.4665_16.peg or 1116105.3.5019_21.peg | -
4-Hydroxyphenylpyruvate:Oxygen Oxidoreductase | 3-(4-hydroxyphenyl)pyruvate + O2 => CO2 + homogentisate | cytosol | 1.13.11.27 | EC180600_RS24505 or EC180600_RS24505 | -
4-Hydroxyphenylpyruvate:oxygen oxidoreductase (decarboxylating) | 2 3-(4-hydroxyphenyl)pyruvate + O2 => 2 4-hydroxyphenylacetate + 2 CO2 | cytosol | - | WP_000815362.1 | -
4-hydroxyphenylacetate,nadh[c]:oxygen oxidoreductase (3-hydroxylating) | 4-hydroxyphenylacetate + H+ + NADH + O2 => (3,4-dihydroxyphenyl)acetate + H2O + NAD+ | cytosol | 1.14.13.3 | EC180600_RS25510 | -
3-Maleylpyruvate cis-trans-isomerase | Maleylpyruvate <=> 3-Fumarylpyruvate | cytosol | - | WP_000861334.1 | -
prephenate dehydrogenase | NAD+ + Prephenate => 3-(4-hydroxyphenyl)pyruvate + CO2 + NADH | cytosol | 1.3.1.12 | 1116105.3.3112_10_23.peg | -
PrephenateNADP+ oxidoreductase(decarboxylating) | NADP+ + Prephenate => 3-(4-hydroxyphenyl)pyruvate + CO2 + NADPH | cytosol | 1.3.1.13 | EC180600_RS15900 | -
ATP:[protein]-L-tyrosine O-phosphotransferase (receptor-type) | ATP + H+ + Protein tyrosine <=> Protein Tyrosine Phosphate + ADP | cytosol | - | WP_071589049.1 | -
Tyramine:Oxygen Oxidoreductase (Deaminating) (Flavin-Containing) (Cytosol) | H2O + O2 + Tyramine => (4-hydroxyphenyl)acetaldehyde + Hydrogen peroxide + Ammonium | cytosol | 1.4.3.21, 1.4.3.4, 1.4.9.2, 1.4.99.4 | EC180600_RS09140 | -

Genes: 1116105.3.4581.peg, EC180600_RS08475, EC180600_RS20975, EC180600_RS24835, WP_000855625.1, EC180600_RS09435, EC180600_RS03385, EC180600_RS24505, WP_000815362.1, EC180600_RS25510, EC180600_RS25545, WP_001740950.1, EC180600_RS25550, EC180600_RS25535, WP_000431698.1, EC180600_RS25525, WP_001740949.1, EC180600_RS25540, 1116105.3.3112_10_23.peg, WP_000861334.1, EC180600_RS25530, WP_000459750.1, EC180600_RS15900, WP_071589049.1, EC180600_RS09140, 1116105.3.1285_21.peg, 1116105.3.2372_20.peg, 1116105.3.4665_16.peg, 1116105.3.5019_21.peg

Subsystem: Tyrosine metabolism